# Oxidative phosphorylation - Aggregatibacter actinomycetemcomitans HK1651
KEGG pathway aah00190
Organism: Aggregatibacter actinomycetemcomitans HK1651 (Prokaryotes > Bacteria > other Gammaproteobacteria > Aggregatibacter)
The steps and any description are KEGG's general ones. This genome's genes are matched to them by orthology.
Class: Metabolism > Energy metabolism

Reactions:
Succinate + Quinone => Fumarate + Hydroquinone. Quinone + Succinate <=> Hydroquinone + Fumarate (R02164, EC 1.3.5.1). Catalysed by succinate dehydrogenase flavoprotein subunit: CF65_00804; succinate dehydrogenase iron-sulfur subunit: CF65_00805; succinate dehydrogenase subunit C: CF65_00806; succinate dehydrogenase subunit D: CF65_00807.

Other genes on the map:
CF65_02023: NADH dehydrogenase, putative [K03885; EC 1.6.5.9]
CF65_02841: cytochrome
ubiquinol: oxidase, subunit I,putative' [K00425, K00426; EC 7.1.1.7, 7.1.1.7]
CF65_02840: cytochrome
CF65_01486: ATP synthase alpha chain, putative [K02111; EC 7.1.2.2, 7.2.2.1]
CF65_01482: ATP synthase beta chain, putative [K02112; EC 7.1.2.2, 7.2.2.1]
CF65_01484: ATP synthase gamma chain, putative [K02115]
CF65_01487: ATP synthase delta chain, putative [K02113]
CF65_01480: ATP synthase epsilon chain, putative [K02114]
CF65_01490: ATP synthase
CF65_01488: ATP synthase
CF65_01489: ATP synthase

Modules complete in this genome:
Fumarate reductase, prokaryotes (M00150)
F-type ATPase, prokaryotes and chloroplasts (M00157)
